Model Exported from COBRA Toolbox (arendma/COMMIT): beta-Alanine metabolism
Organism: Chlamydomonas reinhardtii
12 reactions and 14 genes.

1. S-adenosylmethioninamine:spermidine 3-aminopropyltransferase, EC 2.5.1.16, 2.5.1.22
   5-Methylthioadenosine + H+ + Spermine <-> S-Adenosylmethioninamine + Spermidine  (chloroplast)
   Genes: Cre06.g251500.t1.2

2. Propanoyl-CoA:(acceptor) 2,3-oxidoreductase, EC 1.3.8.7
   Flavin adenine dinucleotide oxidized + Propanoyl-CoA <-> Flavin adenine dinucleotide reduced + Propenoyl-CoA  (mitochondria)
   Genes: Cre11.g467350.t1.2 or Cre16.g675850.t1.2

3. beta-alanine:2-oxoglutarate aminotransferase
   2-Oxoglutarate + beta-Alanine <-> L-Glutamate + Malonate semialdehyde  (mitochondria)
   Genes: Cre09.g413750.t1.1

4. beta-Alanine dipeptidase, EC 3.4.13.20, 3.4.13.5
   Anserine + H2O -> beta-Alanine + N(pai)-Methyl-L-histidine  (cytosol)
   Genes: Cre12.g496950.t1.1

5. pantoate---beta-alanine ligase, EC 6.3.2.1
   beta-Alanine + ATP + (R)-Pantoate -> AMP + 2 H+ + (R)-Pantothenate + Diphosphate  (cytosol)
   Genes: Cre02.g090150.t1.2

6. L-histidine:beta-alanine ligase (ADP-forming)
   beta-Alanine + ATP + L-Histidine -> ADP + L-Carnosine + H+ + Phosphate  (cytosol)
   Genes: Cre13.g582800.t1.2

7. Histidine dipeptidase
   L-Carnosine + H2O -> beta-Alanine + L-Histidine  (cytosol)
   Genes: Cre13.g607000.t1.2

8. primary-amine oxidase
   1,3-Diaminopropane + H2O + O2 -> beta-Aminopropion aldehyde + Hydrogen peroxide + Ammonium  (chloroplast)
   Genes: Cre01.g000650.t1.1 or Cre09.g402515.t1.1

9. 3-aminopropanal:NAD+ oxidoreductase
   beta-Aminopropion aldehyde + H2O + Nicotinamide adenine dinucleotide -> beta-Alanine + 2 H+ + Nicotinamide adenine dinucleotide - reduced  (chloroplast)
   Genes: Cre12.g500150.t1.1

10. dihydropyrimidine dehydrogenase (NADP+)
   5,6-dihydrouracil + Nicotinamide adenine dinucleotide phosphate <-> H+ + Nicotinamide adenine dinucleotide phosphate - reduced + Uracil  (cytosol)
   Genes: Cre13.g578750.t1.2

11. dihydropyrimidinase, EC 3.5.2.2
   5,6-dihydrouracil + H2O <-> N-Carbamoyl-beta-alanine  (cytosol)
   Genes: Cre02.g097000.t1.2

12. beta-ureidopropionase, EC 3.5.1.6
   N-Carbamoyl-beta-alanine + H+ + H2O -> beta-Alanine + CO2 + Ammonium  (cytosol)
   Genes: Cre01.g022650.t1.2

Genes: Cre06.g251500.t1.2, Cre11.g467350.t1.2, Cre16.g675850.t1.2, Cre09.g413750.t1.1, Cre12.g500150.t1.1, Cre12.g496950.t1.1, Cre13.g607000.t1.2, Cre01.g000650.t1.1, Cre09.g402515.t1.1, Cre02.g090150.t1.2, Cre13.g582800.t1.2, Cre13.g578750.t1.2, Cre02.g097000.t1.2, Cre01.g022650.t1.2